AGORA2 Helicobacter pylori PeCan18: Lipopolysaccharide biosynthesis
Organism: Helicobacter pylori PeCan18
31 reactions and 21 genes.
Reactions are grouped by the subsystem they have in other AGORA2 strains.

1. 3-deoxy-D-manno-octulosonic-acid 8-phosphate synthease, reversible (KDOPSr), EC 2.5.1.55
   D-Arabinose 5-phosphate + Water + Phosphoenolpyruvate ⇌ 3-Deoxy-D-manno-octulosonate 8-phosphate + hydrogenphosphate  (cytoplasm)
   Genes: HPPC18_RS00015
   MetaNetX MNXR3176

2. 3-deoxy-manno-octulosonate-8-phosphatase (KDOPP), EC 3.1.3.45
   Water + 3-Deoxy-D-manno-octulosonate 8-phosphate → 3-Deoxy-D-manno-2-octulosonate + hydrogenphosphate  (cytoplasm)
   Genes: WP_000593757.1 or HPPC18_RS07820
   MetaNetX MNXR3175

3. 3-deoxy-manno-octulosonate cytidylyltransferase (KDOCT2), EC 2.7.7.38
   CTP + 3-Deoxy-D-manno-2-octulosonate → CMP-3-deoxy-D-manno-octulosonate + Diphosphate  (cytoplasm)
   Genes: HPPC18_RS01155 or HPPC18_RS01075 or WP_000656950.1 or HPPC18_RS07550
   MetaNetX MNXR69298

4. 3-deoxy-D-manno-octulosonic acid transferase (CDOSKT), EC 2.4.99.13
   CMP-3-deoxy-D-manno-octulosonate + KDO-lipid IV(A) ⇌ CMP + proton + KDO(2)-lipid IV(A)  (cytoplasm)
   MetaNetX MNXR3620

5. Endotoxin Synthesis (lauroyl transferase) (EDTXS1), EC 2.3.1.-
   Dodecanoyl-ACP (n-C12:0ACP) + KDO(2)-lipid IV(A) → acyl carrier protein + KDO(2)-lipid IV(A) with laurate  (cytoplasm)
   Genes: HPPC18_RS01405
   MetaNetX MNXR37169

6. Endotoxin Synthesis (myristoyl transferase) (EDTXS2), EC 2.3.1.-
   KDO(2)-lipid IV(A) with laurate + Myristoyl-ACP (n-C14:0ACP) → acyl carrier protein + KDO(2)-lipid (A)  (cytoplasm)
   MetaNetX MNXR26675

7. heptosyltransferase I (LPS core synthesis) (HEPT1), EC 2.4.1.-
   ADP-L-glycero-D-manno-heptose + KDO(2)-lipid (A) → ADP + proton + heptosyl-kdo2-lipidA  (cytoplasm)
   Genes: HPPC18_RS01400 or WP_000684675.1
   MetaNetX MNXR2941

8. heptosyltransferase II (LPS core synthesis) (HEPT2), EC 2.4.1.-
   ADP-L-glycero-D-manno-heptose + heptosyl-kdo2-lipidA → ADP + proton + heptosyl-heptosyl-kdo2-lipidA  (cytoplasm)
   Genes: HPPC18_RS05865 or HPPC18_RS06385
   MetaNetX MNXR2942

9. LPS heptose kinase I (LPS core synthesis) (HEPK1), EC 2.7.1.166
   ATP + heptosyl-heptosyl-kdo2-lipidA → ADP + proton + phospho-heptosyl-heptosyl-kdo2-lipidA  (cytoplasm)
   MetaNetX MNXR69227

10. heptosyltransferase III (LPS core synthesis) (HEPT3), EC 2.4.1.-
   ADP-L-glycero-D-manno-heptose + phospho-heptosyl-heptosyl-kdo2-lipidA → ADP + proton + heptosyl-phospho-heptosyl-heptosyl-kdo2-lipidA  (cytoplasm)
   MetaNetX MNXR83108

11. LPS heptose kinase II (LPS core synthesis) (HEPK2), EC 2.7.1.167
   ATP + heptosyl-phospho-heptosyl-heptosyl-kdo2-lipidA → ADP + proton + phospho-heptosyl-phospho-heptosyl-heptosyl-kdo2-lipidA  (cytoplasm)
   MetaNetX MNXR69228

12. 3-deoxy-D-manno-octulosonic acid transferase III (LPS core biosynthesis) (MOAT3C), EC 2.4.99.12
   CMP-3-deoxy-D-manno-octulosonate + phospho-heptosyl-phospho-heptosyl-heptosyl-kdo2-lipidA → CMP + proton + kdo-phospho-heptosyl-phospho-heptosyl-heptosyl-kdo2-lipidA  (cytoplasm)
   MetaNetX MNXR69478

13. rhamnosyltransferase I (LPS core biosynthesis) (RHAT1), EC 2.4.1.-
   dTDP-L-rhamnose + kdo-phospho-heptosyl-phospho-heptosyl-heptosyl-kdo2-lipidA → dTDP + proton + inner core oligosaccharide lipid A (E coli)  (cytoplasm)
   MetaNetX MNXR94267

14. glucosyltransferase I (LPS core synthesis) (GLCTR1), EC 2.4.1.-
   inner core oligosaccharide lipid A (E coli) + UDPglucose → glucosyl-inner core oligosaccharide lipid A + proton + UDP  (cytoplasm)
   MetaNetX MNXR94192

15. galactosyltransferase I (LPS core synthesis) (GALT1), EC 2.4.1.-
   glucosyl-inner core oligosaccharide lipid A + UDPglucose → galactosyl-glucosyl-inner core oligosaccharide lipid A + proton + UDP  (cytoplasm)
   MetaNetX MNXR69104

16. glucosyltransferase II (LPS core synthesis) (GLCTR2), EC 2.4.1.-
   galactosyl-glucosyl-inner core oligosaccharide lipid A + UDPglucose → glucosyl-galactosyl-glucosyl-inner core oligosaccharide lipid A + proton + UDP  (cytoplasm)
   MetaNetX MNXR69158

17. glucosyltransferase III (LPS core synthesis) (GLCTR3), EC 2.4.1.-
   glucosyl-galactosyl-glucosyl-inner core oligosaccharide lipid A + UDPglucose → glucosyl-glucosyl-galactosyl-glucosyl-inner core oligosaccharide lipid A + proton + UDP  (cytoplasm)
   MetaNetX MNXR69159

18. heptosyltransferase IV (LPS core synthesis) (HEPT4), EC 2.4.1.56
   ADP-L-glycero-D-manno-heptose + glucosyl-glucosyl-galactosyl-glucosyl-inner core oligosaccharide lipid A → ADP + core oligosaccharide lipid A + proton  (cytoplasm)
   MetaNetX MNXR83109

19. 3-deoxy-D-manno-octulosonic acid transferase (MOAT), EC 2.4.99.12
   CMP-3-deoxy-D-manno-octulosonate + 2,3,23-Tetrakis(beta-hydroxymyristoyl)-D-glucosaminyl-1,6-beta-D-glucosamine 1,4-bisphosphate → CMP + proton + KDO-lipid IV(A)  (cytoplasm)
   MetaNetX MNXR3619

20. 3-Deoxy-D-manno-octulosonate synthase (KDOS), EC 4.1.2.23
   D-Arabinose + Pyruvate → 3-Deoxy-D-manno-2-octulosonate  (cytoplasm)
   MetaNetX MNXR7083

21. sedoheptulose 7-phosphate isomerase (reversible) (S7PIr), EC 5.3.1.-
   Sedoheptulose 7-phosphate ⇌ D-Glycero-D-manno-heptose 7-phosphate  (cytoplasm)
   MetaNetX MNXR19002

22. D-glycero-D-manno-heptose 7-phosphate kinase (GMHEPK), EC 2.7.1.167, 2.7.7.70
   ATP + D-Glycero-D-manno-heptose 7-phosphate → ADP + D-Glycero-D-manno-heptose 1,7-bisphosphate + proton  (cytoplasm)
   MetaNetX MNXR58824

23. D-glycero-D-manno-heptose 1,7-bisphosphate phosphatase (GMHEPPA), EC 3.1.3.82, 3.1.3.83
   D-Glycero-D-manno-heptose 1,7-bisphosphate + Water → D-Glycero-D-manno-heptose 1-phosphate + hydrogenphosphate  (cytoplasm)
   Genes: HPPC18_RS04155
   MetaNetX MNXR2786

24. D-glycero-D-manno-hepose 1-phosphate adenyltransferase (GMHEPAT), EC 2.7.1.167, 2.7.7.70
   ATP + D-Glycero-D-manno-heptose 1-phosphate + proton → ADP-D-glycero-D-manno-heptose + Diphosphate  (cytoplasm)
   MetaNetX MNXR74523

25. ADP-D-glycero-D-manno-heptose epimerase (AGMHE), EC 5.1.3.20
   ADP-D-glycero-D-manno-heptose → ADP-L-glycero-D-manno-heptose  (cytoplasm)
   Genes: HPPC18_RS04150
   MetaNetX MNXR74422

26. dTDP-4-dehydrorhamnose reductase, reversible (TDPDRRr), EC 1.1.1.133
   dTDP-4-dehydro-6-deoxy-L-mannose(2-) + proton + Nicotinamide adenine dinucleotide phosphate - reduced ⇌ dTDP-L-rhamnose + Nicotinamide adenine dinucleotide phosphate  (cytoplasm)
   MetaNetX MNXR69950

27. UDP-3-O-acetylglucosamine deacetylase (UHGADA), EC 3.5.1.108
   Water + UDP-3-O-(3-hydroxytetradecanoyl)-N-acetylglucosamine → Acetate + UDP-3-O-(3-hydroxytetradecanoyl)-D-glucosamine  (cytoplasm)
   Genes: HPPC18_RS01965 or WP_000815197.1
   MetaNetX MNXR56025

28. UDP-3-O-(3-hydroxymyristoyl)glucosamine acyltransferase (U23GAAT), EC 2.3.1.191
   (R)-3-Hydroxytetradecanoyl-[acyl-carrier protein] + UDP-3-O-(3-hydroxytetradecanoyl)-D-glucosamine → acyl carrier protein + proton + UDP-2,3-bis(3-hydroxytetradecanoyl)glucosamine  (cytoplasm)
   Genes: HPPC18_RS00975
   MetaNetX MNXR38093

29. Lipid A disaccaride synthase (LPADSS), EC 2.4.1.182
   2,3-Bis(3-hydroxytetradecanoyl)-beta-D-glucosaminyl 1-phosphate + UDP-2,3-bis(3-hydroxytetradecanoyl)glucosamine → proton + Lipid A Disaccharide + UDP  (cytoplasm)
   Genes: WP_001142280.1 or HPPC18_RS04190
   MetaNetX MNXR55674

30. Tetraacyldisaccharide 4kinase (TDSK), EC 2.7.1.130
   ATP + Lipid A Disaccharide → ADP + proton + 2,3,23-Tetrakis(beta-hydroxymyristoyl)-D-glucosaminyl-1,6-beta-D-glucosamine 1,4-bisphosphate  (cytoplasm)
   Genes: HPPC18_RS01655 or WP_000833973.1
   MetaNetX MNXR5010

31. UDP-sugar hydrolase (USHD), EC 3.6.1.45
   Water + UDP-2,3-bis(3-hydroxytetradecanoyl)glucosamine → 2 proton + 2,3-Bis(3-hydroxytetradecanoyl)-beta-D-glucosaminyl 1-phosphate + UMP  (cytoplasm)
   MetaNetX MNXR5314